Cardiolipin Biosynthesis CL(18:4(6Z,9Z,12Z,15Z)/20:2(11Z,14Z)/18:2(9Z,12Z)/16:0) (SMP0329464)

Organism: Mus musculus
Category: Metabolite Pathway / Metabolic

Description
Cardiolipin (CL) is an important component of the inner mitochondrial membrane where it constitutes about 20% of the total lipid composition. It is essential for the optimal function of numerous enzymes that are involved in mitochondrial energy metabolism (Wikipedia). Cardiolipin biosynthesis occurs mainly in the mitochondria, but there also exists an alternative synthesis route for CDP-diacylglycerol that takes place in the endoplasmic reticulum. This second route may supplement this pathway. All membrane-localized enzymes are coloured dark green in the image. First, dihydroxyacetone phosphate (or glycerone phosphate) from glycolysis is used by the cytosolic enzyme glycerol-3-phosphate dehydrogenase [NAD(+)] to synthesize sn-glycerol 3-phosphate. Second, the mitochondrial outer membrane enzyme glycerol-3-phosphate acyltransferase esterifies an acyl-group to the sn-1 position of sn-glycerol 3-phosphate to form 1-acyl-sn-glycerol 3-phosphate (lysophosphatidic acid or LPA). Third, the enzyme 1-acyl-sn-glycerol-3-phosphate acyltransferase converts LPA into phosphatidic acid (PA or 1,2-diacyl-sn-glycerol 3-phosphate) by esterifying an acyl-group to the sn-2 position of the glycerol backbone. PA is then transferred to the inner mitochondrial membrane to continue cardiolipin synthesis. Fourth, magnesium-dependent phosphatidate cytidylyltransferase catalyzes the conversion of PA into CDP-diacylglycerol. Fifth, CDP-diacylglycerol--glycerol-3-phosphate 3-phosphatidyltransferase synthesizes phosphatidylglycerophosphate (PGP). Sixth, phosphatidylglycerophosphatase and protein-tyrosine phosphatase dephosphorylates PGP to form phosphatidylglycerol (PG). Last, cardiolipin synthase catalyzes the synthesis of cardiolipin by transferring a phosphatidyl group from a second CDP-diacylglycerol to PG. It requires a divalent metal cation cofactor.

References
PMID 3027100, PMID 3755721, PMID 3015943, PMID 1721057, PMID 16682971, PMID 16141072